One subsystem of Lactobacillus helveticus CIRM-BIA 101 (Tjmoutinho/Lactobacillus), a genome-scale metabolic model of Lactobacillus helveticus: 7 reactions and 2 genes.
The model file names no subsystems; reactions are grouped by the subsystem or pathway that their identifiers have in BiGG, VMH, KEGG or MetaCyc, so a group may be only a fragment of its pathway.

1. rxn04723, EC 1.2.1.-
   H2O + NAD + 3-Methylsalicylaldehyde <=> NADH + 2 H+ + 3-Methylsalicylate  (cytosol)
   Genes: 1226336_._3_._peg_._1638

2. (2-naphthyl)methanol:NAD+ oxidoreductase, EC 1.1.1.1
   NAD + (2-Naphthyl)methanol <=> NADH + H+ + 2-Naphthaldehyde  (cytosol)
   Genes: 1226336_._3_._peg_._1889

3. rxn04737, EC 1.2.1.-
   H2O + NAD + 2-Naphthaldehyde <=> NADH + 2 H+ + 2-Naphthoic acid  (cytosol)
   Genes: 1226336_._3_._peg_._1638

4. salicylaldehyde:NAD+ oxidoreductase, EC 1.2.1.-, 1.2.1.65
   H2O + NAD + Salicylaldehyde <=> NADH + 2 H+ + SALC  (cytosol)
   Genes: 1226336_._3_._peg_._1638

5. 1-hydroxymethylnaphthalene:NAD+ oxidoreductase, EC 1.1.1.1
   NAD + 1-Naphthalenemethanol <=> NADH + H+ + 1-Naphthaldehyde  (cytosol)
   Genes: 1226336_._3_._peg_._1889

6. rxn04727, EC 1.2.1.-
   H2O + NAD + 1-Naphthaldehyde <=> NADH + 2 H+ + 1-Naphthoic acid  (cytosol)
   Genes: 1226336_._3_._peg_._1638

7. rxn04744, EC 1.2.1.-
   H2O + NAD + 4-Hydroxymethylsalicylaldehyde <=> NADH + 2 H+ + 4-Hydroxymethylsalicylate  (cytosol)
   Genes: 1226336_._3_._peg_._1638

Subsystem: Naphthalene degradation